Lysine metabolism in Stenotrophomonas rhizophila QL P4
Subsystem of EMBL GEMs Stenotrophomonas rhizophila QL P4, a genome-scale metabolic model of Stenotrophomonas rhizophila QL P4. It holds 16 reactions and 9 genes.
The model file names no subsystems; reactions are grouped by the subsystem or pathway that their identifiers have in BiGG, VMH, KEGG or MetaCyc, so a group may be only a fragment of its pathway.

1. Lysine oxygenase (LYSMO), EC 1.13.12.2
   L-Lysine + O2 -> CO2 + H+ + H2O + 5-Aminopentanamide  (cytosol)

2. APENTAMAH, EC 3.5.1.30
   H2O + 5-Aminopentanamide -> 5-Aminopentanoate + Ammonia  (cytosol)
   Genes: WP_068853115.1

3. 5-aminopentanoate:2-oxoglutarate aminotransferase (APTNAT), EC 2.6.1.48
   2-Oxoglutarate + 5-Aminopentanoate <-> L-Glutamate + 5-Oxopentanoate  (cytosol)

4. 2 aminoadipate transaminase (AATA), EC 2.6.1.39
   L-Glutamate + 2 Oxoadipate <-> 2-Oxoglutarate + L 2 Aminoadipate  (cytosol)

5. D Lysine2 oxoglutarate aminotransferase (DLYSOXGAT)
   2-Oxoglutarate + D-Lysine <-> D-Glutamate + 6-Amino-2-oxohexanoate  (cytosol)

6. PPD2CSPp spontaneous cyclization reaction (AOXHEXCYCL)
   6-Amino-2-oxohexanoate <-> H2O + Delta1-Piperideine-2-carboxylate  (cytosol)

7. L PipecolateNADP 2 oxidoreductase (1PPDCRc), EC 1.5.1.21
   H+ + NADPH + Delta1-Piperideine-2-carboxylate -> NADP+ + L-Pipecolate  (cytosol)

8. L Pipecolateoxygen 1 6 oxidoreductase (LPCOXc), EC 1.5.3.7
   O2 + L-Pipecolate -> H+ + Hydrogen peroxide + 2,3,4,5-Tetrahydropyridine-2-carboxylate  (cytosol)

9. AAPSAS (AADSACYCL), EC 1.2.1.31, 1.4.1.18
   H+ + H2O + 2,3,4,5-Tetrahydropyridine-2-carboxylate <-> L 2 Aminoadipate 6 semialdehyde  (cytosol)

10. L-aminoadipate-semialdehyde dehydrogenase (NADH) (AASAD3), EC 1.2.1.31
   H2O + NAD+ + L 2 Aminoadipate 6 semialdehyde -> 2 H+ + NADH + L 2 Aminoadipate  (cytosol)
   Genes: WP_068851381.1

11. Glutarate-semialdehyde:NAD+ oxidoreductase (OXPTNDH), EC 1.2.1.20
   H2O + NAD+ + 5-Oxopentanoate -> 2 H+ + NADH + Glutarate  (cytosol)
   Genes: WP_068850645.1 or WP_068852184.1 or WP_068853615.1

12. Glutaryl-CoA synthetase (GLCOAS), EC 6.2.1.6
   ATP + CoA + Glutarate -> ADP + Phosphate + Glutaryl-CoA  (cytosol)
   Genes: WP_017356169.1

13. Glutaryl-CoA dehydrogenase (citosol) (GLUTCOADHc), EC 1.3.99.7
   FAD + H+ + Glutaryl-CoA -> Crotonoyl-CoA + CO2 + FADH2  (cytosol)
   Genes: WP_068854495.1

14. Lysine racemase (LYSRC), EC 5.1.1.9
   L-Lysine <-> D-Lysine  (cytosol)

15. 2 Oxoadipatelipoamde 2 oxidoreductase decarboxylating and acceptor succinylating (OXOADLR), EC 1.2.4.2
   H+ + 2 Oxoadipate + Lipoamide -> CO2 + S-Glutaryldihydrolipoamide  (cytosol)
   Genes: WP_068852987.1

16. Glutaryl CoAdihydrolipoamide S succinyltransferase (GLCOASYNT), EC 2.3.1.61
   CoA + S-Glutaryldihydrolipoamide -> Dihydrolipoamide + Glutaryl-CoA  (cytosol)
   Genes: WP_068852984.1